Valine, leucine and isoleucine degradation in Noviherbaspirillum massiliense JC206
Subsystem of 1095769.4 (emmamglass/ProbioticsAndWomensHealth), a genome-scale metabolic model of Noviherbaspirillum massiliense JC206. It holds 21 reactions and 38 genes.
The model file names no subsystems; reactions are grouped by the subsystem or pathway that their identifiers have in BiGG, VMH, KEGG or MetaCyc, so a group may be only a fragment of its pathway.
The model names genes by KEGG entries, such as buz:AYM40_25665. These are probably homologs, not this organism's own genes.

- Isovaleryl-CoA + FAD ⇌ Dimethylacryloyl-CoA + FADH2 in the cytosol. Isovaleryl-Coa Dehydrogenase (EC 1.3.8.4, 1.3.99.10, 1.3.99.3), encoded by buz:AYM40_25665 or jag:GJA_46 or rpa:RPA0816 or nok:FAY22_17140 or masz:C9I28_03135 or fre:Franean1_4497 or jag:GJA_2070 or drg:H9K76_07355 or hyn:F9K07_22795 or bpt:Bpet2270 or pla:Plav_0775 or nok:FAY22_02340 or ssyi:EKG83_38185.
- H2O + Dimethylacryloyl-CoA ⇌ 3-Hydroxyisovaleryl-CoA in the cytosol. Enoyl-Coa Hydratase, 3-Hydroxyisovaleryl-Coa Forming (EC 4.2.1.17), encoded by nok:FAY22_19825 or nok:FAY22_21280 or masw:AM586_13350 or rhf:EUB48_11275 or dex:HWD60_13890 or magx:XM1_1692 or sthr:BXT84_12400.
- ATP + H2CO3 + Dimethylacryloyl-CoA → 3-Methylglutaconyl-CoA + ADP + Phosphate + H+ in the cytosol. Beta-Methylcrotonyl-Coa Carboxylase (EC 6.4.1.4), encoded by nok:FAY22_19775 or nok:FAY22_19745.
- HMG-CoA ⇌ H2O + 3-Methylglutaconyl-CoA in the cytosol. Methylglutaconyl-Coa Hydratase (EC 4.2.1.18), encoded by nok:FAY22_19750 or pstg:E8M01_13235.
- Methacrylyl-CoA + H2O ⇌ (S)-3-Hydroxyisobutyryl-CoA in the cytosol. (S)-3-Hydroxyisobutyryl-CoA hydro-lyase (EC 4.2.1.17), encoded by nok:FAY22_19825 or nok:FAY22_21280 or masw:AM586_13350 or rhf:EUB48_11275 or dex:HWD60_13890 or magx:XM1_1692 or sthr:BXT84_12400.
- 2-methyl-3-hydroxy-butyryl-CoA ⇌ Tiglyl-CoA + H2O in the cytosol. Unsaturated Acyl-Coa Hydratase (EC 4.2.1.17), encoded by nok:FAY22_19825 or nok:FAY22_21280 or masw:AM586_13350 or rhf:EUB48_11275 or dex:HWD60_13890 or magx:XM1_1692 or sthr:BXT84_12400.
- H2O + NAD + 3-Oxo-2-methylpropanoate ⇌ Methylmalonate + NADH + 2 H+ in the cytosol. (S)-Methylmalonate semialdehyde:NAD+ oxidoreductase (EC 1.2.1.3), encoded by bxe:Bxe_A0172 or masy:DPH57_24730 or ctt:CtCNB1_3907 or sld:T261_0279.
- NAD + 2-methyl-3-hydroxy-butyryl-CoA ⇌ 2-Methylacetoacetyl-CoA + NADH + H+ in the cytosol. (2S,3S)-3-hydroxy-2-methylbutanoyl-CoA:NAD+ oxidoreductase (EC 1.1.1.178, 1.1.1.35), encoded by rhf:EUB48_11275.
- CoA + 2-Methylacetoacetyl-CoA ⇌ Acetyl-CoA + Propionyl-CoA in the cytosol. Acetyl-Coa C-Acyltransferase (EC 2.3.1.16, 2.3.1.9), encoded by hee:hmeg3_22345.
- (2S)-2-methyl-3-oxopropanoate + NAD + CoA ⇌ NADH + CO2 + Propionyl-CoA in the cytosol. Methylmalonate-Semialdehyde Dehydrogenase (Acylating) (EC 1.2.1.27), encoded by jaj:EKL02_01150.
- ATP + Propionyl-CoA + H2CO3 → D-methylmalonyl-CoA + ADP + Phosphate + H+ in the cytosol. Propionyl-Coa Carboxylase (EC 6.4.1.3), encoded by thg:TCELL_0933.
- (2R)-3-hydroxy-2-methylpropanoate + NAD ⇌ NADH + H+ + (2S)-2-methyl-3-oxopropanoate in the cytosol. 3-Hydroxy-2-methylpropanoate:NAD+ oxidoreductase (EC 1.1.1.31, 1.1.1.35), encoded by rhf:EUB48_11275 or bpm:BURPS1710b_0030 or rhj:HZY79_16025.
- L-Alanine + 3-Oxo-2-methylpropanoate ⇌ L-3-Amino-isobutyrate + Pyruvate in the cytosol. L-Alanine:3-oxopropanoate aminotransferase (EC 2.6.1.18), encoded by nok:FAY22_03070.
- 2-Oxoglutarate + L-Valine ⇌ L-Glutamate + 3-Methyl-2-oxobutanoate in the cytosol. Valine Transaminase (EC 2.6.1.42, 2.6.1.6), encoded by nok:FAY22_12860.
- L-Isoleucine + 2-Oxoglutarate ⇌ L-Glutamate + 3MOP in the cytosol. Isoleucine Transaminase (EC 2.6.1.42), encoded by nok:FAY22_12860.
- L-Leucine + 2-Oxoglutarate ⇌ L-Glutamate + 4MOP in the cytosol. BRANCHED-CHAINAMINOTRANSFERLEU-RXN (EC 2.6.1.42, 2.6.1.6, 2.6.1.67), encoded by nok:FAY22_12860.
- 4MOP + TPP + H+ ⇌ 3-Methyl-1-hydroxybutyl-TPP + CO2 in the cytosol. 3-methyl-2-oxobutanoate dehydrogenase, 4-Methyl-2-oxopentanoate transforming (EC 1.2.4.4), encoded by rhr:CKA34_16450 or sta:STHERM_c19760.
- 3MOP + TPP + H+ ⇌ 2-Methyl-1-hydroxybutyl-TPP + CO2 in the cytosol. 3-methyl-2-oxobutanoate dehydrogenase, 3-Methyl-2-oxopentanoate transforming (EC 1.2.4.4), encoded by rhr:CKA34_16450 or sta:STHERM_c19760.
- TPP + H+ + 3-Methyl-2-oxobutanoate ⇌ CO2 + 2-Methyl-1-hydroxypropyl-TPP in the cytosol. 3-methyl-2-oxobutanoate dehydrogenase (EC 1.2.4.4), encoded by rhr:CKA34_16450 or sta:STHERM_c19760.
- 2-Methyl-1-hydroxypropyl-TPP + Lipoamide ⇌ TPP + S-(2-Methylpropionyl)-dihydrolipoamide in the cytosol. 3-methyl-2-oxobutanoate dehydrogenase, 2-Methyl-1-hydroxypropyl-ThPP transforming (EC 1.2.4.4), encoded by rhr:CKA34_16450 or sta:STHERM_c19760.
- L-methylmalonyl-CoA ⇌ Succinyl-CoA in the cytosol. (R)-Methylmalonyl-Coa Coa-Carbonylmutase (EC 5.4.99.2), encoded by pfla:Pflav_041560.

Genes: buz:AYM40_25665, jag:GJA_46, rpa:RPA0816, nok:FAY22_17140, masz:C9I28_03135, fre:Franean1_4497, jag:GJA_2070, drg:H9K76_07355, hyn:F9K07_22795, bpt:Bpet2270, pla:Plav_0775, nok:FAY22_02340, ssyi:EKG83_38185, nok:FAY22_19825, nok:FAY22_21280, masw:AM586_13350, rhf:EUB48_11275, dex:HWD60_13890, magx:XM1_1692, sthr:BXT84_12400, jaj:EKL02_01150, bxe:Bxe_A0172, masy:DPH57_24730, ctt:CtCNB1_3907, sld:T261_0279, nok:FAY22_19775, nok:FAY22_19745, bpm:BURPS1710b_0030, rhj:HZY79_16025, thg:TCELL_0933, hee:hmeg3_22345, nok:FAY22_03070, rhr:CKA34_16450, sta:STHERM_c19760, nok:FAY22_19750, pstg:E8M01_13235, nok:FAY22_12860, pfla:Pflav_041560